A KEGG organism pathway
Organism: Nitratidesulfovibrio vulgaris DP4 (Prokaryotes > Bacteria > Thermodesulfobacteriota > Nitratidesulfovibrio)
Projected from a reference pathway through KEGG orthologs, so not all of it need apply to this organism.

[Reaction sequence 1]
Step 1: Acetyl-CoA <=> Acetyl phosphate. Acetyl-CoA + Orthophosphate <=> CoA + Acetyl phosphate (R00230, EC 2.3.1.8). Catalysed by phosphate acetyltransferase: Dvul_0344.
Step 2: Acetyl phosphate <=> Acetate. ATP + Acetate <=> ADP + Acetyl phosphate (R00315, EC 2.7.2.1). Catalysed by acetate kinase: Dvul_0343.

[Reaction sequence 2 (genes listed for only part of it)]
Step 1: Acetyl-CoA => Pyruvate. 2 Reduced ferredoxin + Acetyl-CoA + CO2 + 2 H+ <=> 2 Oxidized ferredoxin + Pyruvate + CoA (R01196, EC 1.2.7.1, 1.2.7.11). Catalysed by 2-oxoglutarate/2-oxoacid ferredoxin oxidoreductase subunit alpha: Dvul_0045, Dvul_1223, Dvul_1564; 2-oxoglutarate/2-oxoacid ferredoxin oxidoreductase subunit beta: Dvul_0046, Dvul_1222, Dvul_1563; pyruvate-ferredoxin/flavodoxin oxidoreductase: Dvul_0348. Alternatively: Pyruvate + CoA + Oxidized flavodoxin <=> Acetyl-CoA + CO2 + Reduced flavodoxin (R10866, EC 1.2.8.1). Catalysed by pyruvate-ferredoxin/flavodoxin oxidoreductase: Dvul_0348.
Step 2: Pyruvate => Phosphoenolpyruvate. ATP + Pyruvate + H2O <=> AMP + Phosphoenolpyruvate + Orthophosphate (R00199, EC 2.7.9.2). Catalysed by pyruvate, water dikinase: Dvul_0151, Dvul_0174, Dvul_0567, Dvul_1329, Dvul_2731, Dvul_2815.
Step 3: Phosphoenolpyruvate => Oxaloacetate. Reaction R00345. No gene is listed for this step.
  Alternative to steps 2-3: Pyruvate => Oxaloacetate. ATP + Pyruvate + HCO3- <=> ADP + Orthophosphate + Oxaloacetate (R00344, EC 6.4.1.1). Catalysed by pyruvate carboxylase: Dvul_1328.
Step 4: Oxaloacetate => (S)-Malate. Reaction R00342. No gene is listed for this step.
Step 5: (S)-Malate <=> Fumarate. (S)-Malate <=> Fumarate + H2O (R01082, EC 4.2.1.2). Catalysed by fumarate hydratase subunit alpha: Dvul_0125; fumarate hydratase subunit beta: Dvul_0124; fumarate hydratase, class II: Dvul_2881.
Step 6: Fumarate <=> Succinate. Quinone + Succinate <=> Hydroquinone + Fumarate (R02164, EC 1.3.5.1). Catalysed by succinate dehydrogenase flavoprotein subunit: Dvul_0127; succinate dehydrogenase iron-sulfur subunit: Dvul_0582; succinate dehydrogenase iron-sulfur subunit: Dvul_0126; succinate dehydrogenase subunit C: Dvul_0128.
Step 7: Succinate => Succinyl-CoA. ATP + Succinate + CoA <=> ADP + Orthophosphate + Succinyl-CoA (R00405, EC 6.2.1.5). Catalysed by succinyl-CoA synthetase alpha subunit: Dvul_1095.
Step 8: Succinyl-CoA => 2-Oxoglutarate. 2 Reduced ferredoxin + Succinyl-CoA + CO2 + 2 H+ <=> 2 Oxidized ferredoxin + 2-Oxoglutarate + CoA (R01197, EC 1.2.7.11, 1.2.7.3). Catalysed by 2-oxoglutarate/2-oxoacid ferredoxin oxidoreductase subunit alpha: Dvul_0045, Dvul_1223, Dvul_1564; 2-oxoglutarate/2-oxoacid ferredoxin oxidoreductase subunit beta: Dvul_0046, Dvul_1222, Dvul_1563; 2-oxoglutarate ferredoxin oxidoreductase subunit delta: Dvul_0044, Dvul_1224; 2-oxoglutarate ferredoxin oxidoreductase subunit gamma: Dvul_0047, Dvul_1221.
Step 9: 2-Oxoglutarate => Isocitrate. Isocitrate + NADP+ <=> 2-Oxoglutarate + CO2 + NADPH + H+ (R00267, EC 1.1.1.42). Catalysed by isocitrate dehydrogenase: Dvul_2464.
Step 10: Isocitrate => cis-Aconitate. Isocitrate <=> cis-Aconitate + H2O (R01900, EC 4.2.1.3). Catalysed by aconitate hydratase: Dvul_1930.
Step 11: cis-Aconitate => Citrate. Citrate <=> cis-Aconitate + H2O (R01325, EC 4.2.1.3). Catalysed by aconitate hydratase: Dvul_1930.
Step 12: Citrate => (3S)-Citryl-CoA. Reaction R01322. No gene is listed for this step.
Step 13: (3S)-Citryl-CoA => Oxaloacetate + Acetyl-CoA. Reaction R00354. No gene is listed for this step.

[Further reactions]
  Acetyl-CoA => Malonyl-CoA. ATP + Acetyl-CoA + HCO3- <=> ADP + Orthophosphate + Malonyl-CoA (R00742, EC 6.4.1.2). Catalysed by acetyl-CoA carboxylase carboxyl transferase subunit alpha: Dvul_1016.
  CO2 => CO. CO + H2O + 2 Oxidized ferredoxin <=> CO2 + 2 Reduced ferredoxin + 2 H+ (R07157, EC 1.2.7.4). Catalysed by anaerobic carbon-monoxide dehydrogenase iron sulfur subunit: Dvul_0962; anaerobic carbon-monoxide dehydrogenase catalytic subunit: Dvul_1133.
  CO2 => Formate. Formate + NADP+ <=> CO2 + NADPH + H+ (R00134, EC 1.17.1.10). Catalysed by formate dehydrogenase (NADP+) beta subunit: Dvul_1383.
  10-Formyltetrahydrofolate => 5,10-Methenyltetrahydrofolate. 5,10-Methenyltetrahydrofolate + H2O <=> 10-Formyltetrahydrofolate + H+ (R01655, EC 3.5.4.9). Catalysed by methylenetetrahydrofolate dehydrogenase (NADP+) / methenyltetrahydrofolate cyclohydrolase: Dvul_2658.
  5,10-Methenyltetrahydrofolate => 5,10-Methylenetetrahydrofolate. 5,10-Methylenetetrahydrofolate + NADP+ <=> 5,10-Methenyltetrahydrofolate + NADPH (R01220, EC 1.5.1.5). Catalysed by methylenetetrahydrofolate dehydrogenase (NADP+) / methenyltetrahydrofolate cyclohydrolase: Dvul_2658.
  5,10-Methylenetetrahydrofolate => 5-Methyltetrahydrofolate. 5-Methyltetrahydrofolate + NAD+ <=> 5,10-Methylenetetrahydrofolate + NADH + H+ (R07168, EC 1.5.1.54). Catalysed by methylenetetrahydrofolate reductase (NADH): Dvul_1992.
  Acetate => Acetyl-CoA. ATP + Acetate + CoA <=> AMP + Diphosphate + Acetyl-CoA (R00235, EC 6.2.1.1). Catalysed by acetyl-CoA synthetase: Dvul_0401, Dvul_0993, Dvul_2222.

Name of this pathway: Carbon fixation pathways in prokaryotes - Nitratidesulfovibrio vulgaris DP4
KEGG pathway dvl00720
Class: Metabolism > Energy metabolism

[Modules complete in this genome]
  Phosphate acetyltransferase-acetate kinase pathway, acetyl-CoA => acetate (M00579)
